One subsystem of AGORA2 Escherichia coli DEC2D, a genome-scale metabolic model of Escherichia coli DEC2D, version 2.01: 18 reactions and 28 genes.

1. 5-Hydroxy-L-Tryptophan Decarboxy-Lyase, EC 4.1.1.28
   5-hydroxy-L-tryptophan + H+ → CO2 + Serotonin  (cytosol)
   Genes: BE94_RS01865 or WP_001005586.1

2. 5-Hydroxykynurenamine Decarboxy-Lyase, EC 4.1.1.28
   5-hydroxykynurenine + H+ → 5-Hydroxykynurenamine + CO2  (cytosol)
   Genes: WP_001005586.1 or BE94_RS01865

3. Acetyl Coenzyme A C-Acetyltransferase, EC 2.3.1.9
   2 Acetyl-CoA ⇌ Acetoacetyl-CoA + CoA  (cytosol)
   Genes: (BE94_RS10665 or WP_000531916.1 or WP_000438704.1 or BE94_RS10110 or BE94_RS02455) or (WP_000656017.1 or WP_000786553.1 or BE94_RS10110 or BE94_RS02455 or BE94_RS10665 or BE94_RS07790)

4. anthranilate synthase, EC 4.1.3.27
   chorismate + L-glutamine → anthranilate + L-glutamate + H+ + Pyruvate  (cytosol)
   Genes: 868141.3.1610_2_5.peg or 868141.3.1611_1.peg

5. anthranilate phosphoribosyltransferase, EC 2.4.2.18
   anthranilate + 5-Phospho-alpha-D-ribose 1-diphosphate → Diphosphate + N-(5-Phospho-D-ribosyl)anthranilate  (cytosol)
   Genes: 868141.3.1610_2_5.peg

6. phosphoribosylanthranilate isomerase, EC 5.3.1.24
   N-(5-Phospho-D-ribosyl)anthranilate ⇌ 1-(2-Carboxyphenylamino)-1-deoxy-D-ribulose 5-phosphate  (cytosol)
   Genes: 868141.3.1609_9_6.peg

7. indole-3-glycerol-phosphate synthase, EC 4.1.1.48
   1-(2-Carboxyphenylamino)-1-deoxy-D-ribulose 5-phosphate + H+ → C-(3-Indolyl)-glycerol 3-phosphate + CO2 + H2O  (cytosol)
   Genes: 868141.3.1609_9_6.peg

8. tryptophan synthase (indoleglycerol phosphate), EC 4.2.1.20
   C-(3-Indolyl)-glycerol 3-phosphate + L-serine → Glyceraldehyde 3-phosphate + H2O + L-tryptophan  (cytosol)
   Genes: 868141.3.1607_10.peg or 868141.3.1608_11.peg

9. (1S,2R)-1-C-(indol-3-yl)glycerol 3-phosphate, EC 4.2.1.20
   C-(3-Indolyl)-glycerol 3-phosphate ⇌ Glyceraldehyde 3-phosphate + Indole  (cytosol)
   Genes: (BE94_RS15985 and BE94_RS15980) or BE94_RS20550

10. tryptophan synthase (indole), EC 4.2.1.122, 4.2.1.20
   Indole + L-serine → H2O + L-tryptophan  (cytosol)
   Genes: (BE94_RS15980 and BE94_RS15985) or BE94_RS20550

11. L-Tryptophan Decarboxy-Lyase, EC 4.1.1.28
   H+ + L-tryptophan → CO2 + Tryptamine  (cytosol)
   Genes: BE94_RS01865 or WP_001005586.1

12. Tryptophan 2-monooxygenase, EC 1.13.12.3
   O2 + L-tryptophan → CO2 + H2O + Indole-3-acetamide  (cytosol)

13. Tryptophanase (L-tryptophan) irreversible
   H2O + L-tryptophan → Indole + Ammonium + Pyruvate  (cytosol)

14. anthranilate synthase 2, EC 4.1.3.27
   chorismate + Ammonium → anthranilate + H2O + H+ + Pyruvate  (cytosol)
   Genes: (BE94_RS15965 and BE94_RS15970) or (WP_000052190.1 or BE94_RS20645)

15. 5-(2-Formylethyl)-4,6-dihydroxypicolinate: NADP+ Oxidoreductase
   5-(beta-Formylethyl)-4,6-dihydroxypicolinate + H2O + NADP+ ⇌ 5-(beta-Carboxyethyl)-4,6-dihydroxypicolinate + 2 H+ + NADPH  (cytosol)
   Genes: WP_001289165.1 or BE94_RS04815 or WP_000799949.1

16. 5-(2-Formylethyl)-4,6-dihydroxypicolinate: NAD+ Oxidoreductase
   5-(beta-Formylethyl)-4,6-dihydroxypicolinate + H2O + NAD+ ⇌ 5-(beta-Carboxyethyl)-4,6-dihydroxypicolinate + 2 H+ + NADH  (cytosol)
   Genes: BE94_RS04815 or WP_001289165.1 or WP_000799949.1

17. Catalase, EC 1.11.1.6
   2 3-hydroxyanthranilate + 4 O2 → Cinnavalininate + 2 Hydrogen peroxide + 4 H+ + 2 superoxide  (cytosol)
   Genes: BE94_RS01940 or BE94_RS14090

18. Picolinic Acid Decarboxylase, EC 4.1.1.45
   cis,cis-2-amino-3-(3-oxoprop-1-enyl)but-2-enedioate + H+ → 2-aminomuconate 6-semialdehyde(1-) + CO2  (cytosol)
   Genes: WP_001265681.1

Subsystem: Tryptophan metabolism